output (mishakula-group/BioEMMA_article): D-mannose degradation I
Organism: an organism or community that the file does not name
32 reactions and 4 genes.

reaction | equation | compartment | EC | gene rule | PMID
protein-Npi-phospho-L-histidine:sugar phosphotransferase | Sucrose + Protein N-pros-phosphohistidine → 6-Phosphosucrose + Protein histidine | cytosol | 2.7.1.191 | BJKHBEAE_00172 and BJKHBEAE_02053 | -
Protein-N(pai)-phosphohistidine:sugar N(pai)-phosphotransferase | D-Mannose + Protein N-pros-phosphohistidine → D-mannose-6-phosphate + Protein histidine | cytosol | 2.7.1.191 | BJKHBEAE_00172 and BJKHBEAE_02053 | -
D-mannose-6-phosphate aldose-ketose-isomerase | D-mannose-6-phosphate ⇌ D-fructose-6-phosphate | cytosol | 5.3.1.8 | BJKHBEAE_00380 or BJKHBEAE_03281 | -
D-mannose-6-phosphate aldose-ketose-isomerase | D-mannose-6-phosphate ⇌ 6-O-phosphonato-beta-D-fructofuranose | cytosol | 5.3.1.8 | BJKHBEAE_00380 or BJKHBEAE_03281 | -
Protein-N(pai)-phosphohistidine:sugar N(pai)-phosphotransferase | GLUM + Protein N-pros-phosphohistidine → D-Glucosamine phosphate + Protein histidine | cytosol | 2.7.1.191 | BJKHBEAE_00172 and BJKHBEAE_02053 | -
Protein-N(pai)-phosphohistidine:sugar N(pai)-phosphotransferase | Protein N-pros-phosphohistidine + D-Mannitol → D-mannitol-1-phosphate + Protein histidine | cytosol | 2.7.1.191 | BJKHBEAE_00172 and BJKHBEAE_02053 | -
Protein-N(pai)-phosphohistidine:sugar N(pai)-phosphotransferase | D-Glucose + Protein N-pros-phosphohistidine → D-glucose-6-phosphate + Protein histidine | cytosol | 2.7.1.191 | BJKHBEAE_00172 and BJKHBEAE_02053 | -
Protein-N(pai)-phosphohistidine:sugar N(pai)-phosphotransferase | D-Fructose + Protein N-pros-phosphohistidine → D-fructose-1-phosphate + Protein histidine | cytosol | 2.7.1.191 | BJKHBEAE_00172 and BJKHBEAE_02053 | -
Protein-N(pai)-phosphohistidine:sugar N(pai)-phosphotransferase | L-Sorbose + Protein N-pros-phosphohistidine → L-Sorbose 1P + Protein histidine | cytosol | 2.7.1.191 | BJKHBEAE_00172 and BJKHBEAE_02053 | -
Protein-N(pai)-phosphohistidine:sugar N(pai)-phosphotransferase | Maltose + Protein N-pros-phosphohistidine → maltose-6-phosphate + Protein histidine | cytosol | 2.7.1.191 | BJKHBEAE_00172 and BJKHBEAE_02053 | -
Protein-N(pai)-phosphohistidine:sugar N(pai)-phosphotransferase | LACT + Protein N-pros-phosphohistidine → Lactose-6-phosphate + Protein histidine | cytosol | 2.7.1.191 | BJKHBEAE_00172 and BJKHBEAE_02053 | -
Protein-N(pai)-phosphohistidine:sugar N(pai)-phosphotransferase | Protein N-pros-phosphohistidine + Salicin → Salicin-6P + Protein histidine | cytosol | 2.7.1.191 | BJKHBEAE_00172 and BJKHBEAE_02053 | -
Protein-N(pai)-phosphohistidine:sugar N(pai)-phosphotransferase | Protein N-pros-phosphohistidine + Ursin → Protein histidine + Arbutin-6P | cytosol | 2.7.1.191 | BJKHBEAE_00172 and BJKHBEAE_02053 | -
Protein-N(pai)-phosphohistidine:sugar N(pai)-phosphotransferase | N-Acetyl-D-glucosamine + Protein N-pros-phosphohistidine → N-Acetyl-D-glucosamine 6-phosphate + Protein histidine | cytosol | 2.7.1.191 | BJKHBEAE_00172 and BJKHBEAE_02053 | -
Protein-N(pai)-phosphohistidine:sugar N(pai)-phosphotransferase | Protein N-pros-phosphohistidine + Dulcose → Galactitol 1-phosphate + Protein histidine | cytosol | 2.7.1.191 | BJKHBEAE_00172 and BJKHBEAE_02053 | -
Protein-N(pai)-phosphohistidine:sugar N(pai)-phosphotransferase | Sorbitol + Protein N-pros-phosphohistidine → Sorbitol 6-phosphate + Protein histidine | cytosol | 2.7.1.191 | BJKHBEAE_00172 and BJKHBEAE_02053 | -
rxn07486 | L-Ascorbate + Protein N-pros-phosphohistidine → Protein histidine + L-Ascorbate 6-phosphate | cytosol | 2.7.1.191 | BJKHBEAE_00172 and BJKHBEAE_02053 | -
Protein-N(pai)-phosphohistidine:N-Acetyl-D-galactosamine N(pai)-phosphotransferase | H+ + N-Acetyl-D-chondrosamine + Protein N-pros-phosphohistidine → N-Acetyl-D-galactosamine 6-phosphate + Protein histidine | cytosol | 2.7.1.191 | BJKHBEAE_00172 and BJKHBEAE_02053 | -
Protein-N(pai)-phosphohistidine:D-Galactosamine N(pai)-phosphotransferase | H+ + Protein N-pros-phosphohistidine + D-Chondrosamine → D-Galactosamine 6-phosphate + Protein histidine | cytosol | 2.7.1.191 | BJKHBEAE_00172 and BJKHBEAE_02053 | -
rxn11965 | TRHL + Protein N-pros-phosphohistidine → Trehalose 6-phosphate + Protein histidine | cytosol | 2.7.1.191 | BJKHBEAE_00172 and BJKHBEAE_02053 | -
Protein-N(pai)-phosphohistidine:sugar N(pai)-phosphotransferase | H+ + Protein N-pros-phosphohistidine + N-Acetylmuramate → Protein histidine + MurNAc 6-phosphate | cytosol | 2.7.1.191 | BJKHBEAE_00172 and BJKHBEAE_02053 | -
Protein-N(pai)-phosphohistidine:sugar N(pai)-phosphotransferase | Protein N-pros-phosphohistidine + ALPHA-D-MANNOSE → D-mannose-6-phosphate + Protein histidine | cytosol | 2.7.1.191 | BJKHBEAE_00172 and BJKHBEAE_02053 | -
Protein-N(pai)-phosphohistidine:sugar N(pai)-phosphotransferase | Protein N-pros-phosphohistidine + beta-D-Mannose → D-mannose-6-phosphate + Protein histidine | cytosol | 2.7.1.191 | BJKHBEAE_00172 and BJKHBEAE_02053 | -
Protein-N(pai)-phosphohistidine:sugar N(pai)-phosphotransferase | Protein N-pros-phosphohistidine + beta-D-Glucosamine → D-Glucosamine phosphate + Protein histidine | cytosol | 2.7.1.191 | BJKHBEAE_00172 and BJKHBEAE_02053 | -
Protein-N(pai)-phosphohistidine:sugar N(pai)-phosphotransferase | Protein N-pros-phosphohistidine + ALPHA-D-GLUCOSE → Protein histidine + 6-O-phosphonato-alpha-D-glucopyranose | cytosol | 2.7.1.191 | BJKHBEAE_00172 and BJKHBEAE_02053 | -
Protein-N(pai)-phosphohistidine:sugar N(pai)-phosphotransferase | Protein N-pros-phosphohistidine + alpha-Maltose → maltose-6-phosphate + Protein histidine | cytosol | 2.7.1.191 | BJKHBEAE_00172 and BJKHBEAE_02053 | -
Protein-N(pai)-phosphohistidine:sugar N(pai)-phosphotransferase | Protein N-pros-phosphohistidine + beta-Maltose → maltose-6-phosphate + Protein histidine | cytosol | 2.7.1.191 | BJKHBEAE_00172 and BJKHBEAE_02053 | -
Protein-N(pai)-phosphohistidine:sugar N(pai)-phosphotransferase | Protein N-pros-phosphohistidine + beta-Lactose → Lactose-6-phosphate + Protein histidine | cytosol | 2.7.1.191 | BJKHBEAE_00172 and BJKHBEAE_02053 | -
Protein-N(pai)-phosphohistidine:sugar N(pai)-phosphotransferase | Protein N-pros-phosphohistidine + N-Acetyl-beta-D-glucosamine → N-Acetyl-D-glucosamine 6-phosphate + Protein histidine | cytosol | 2.7.1.191 | BJKHBEAE_00172 and BJKHBEAE_02053 | -
Protein-N(pai)-phosphohistidine:N-Acetyl-D-galactosamine N(pai)-phosphotransferase | H+ + Protein N-pros-phosphohistidine + N-Acetyl-beta-D-galactosamine → N-Acetyl-D-galactosamine 6-phosphate + Protein histidine | cytosol | 2.7.1.191 | BJKHBEAE_00172 and BJKHBEAE_02053 | -
Protein-N(pai)-phosphohistidine:sugar N(pai)-phosphotransferase | Protein N-pros-phosphohistidine + N-Acetylmuramate → Protein histidine + 2-acetamido-3-O-[(1R)-1-carboxylatoethyl]-2-deoxy-6-O-phosphonato-beta-D-glucopyranose | cytosol | 2.7.1.191 | BJKHBEAE_00172 and BJKHBEAE_02053 | -
R08860 | L-Fucose + Protein N-pros-phosphohistidine → Protein histidine + L-Fucose 1-phosphate | cytosol | 2.7.1.191 | BJKHBEAE_00172 and BJKHBEAE_02053 | -

Genes: BJKHBEAE_00380, BJKHBEAE_03281, BJKHBEAE_00172, BJKHBEAE_02053